Path2Models BMID000000140884: Bisphenol degradation
Organism: Synechococcus elongatus (strain PCC 7942)
4 reactions and 1 gene.
The model assigns no subsystems; reactions are grouped by the KEGG pathway of their KEGG reaction, so a group may be only a fragment of its pathway. Arrows are two-way because the pipeline did not curate directions.

1. R06883 (MNXR16964_i), EC 1.14.-.-
   H2O + 1,2-bis(4-hydroxyphenyl)propan-2-ol + NAD(+) <=> H(+) + NADH(2-) + bisphenol A + dioxygen  (intracellular)
   Genes: Synpcc7942_1367
   KEGG R06883

2. R06888 (MNXR16969_i), EC 1.14.-.-
   H2O + 2,3-Bis(4-hydroxyphenyl)-1,2-propanediol + NAD(+) <=> H(+) + NADH(2-) + 2,2-bis(4-hydroxyphenyl)-1-propanol + dioxygen  (intracellular)
   Genes: Synpcc7942_1367
   KEGG R06888

3. R09102 (MNXR18597_i), EC 1.14.-.-
   Bis(4-hydroxyphenyl)methane <=> Bis(4-hydroxyphenyl)methanol  (intracellular)
   Genes: Synpcc7942_1367
   KEGG R09102

4. R09104 (MNXR18599_i), EC 1.14.-.-
   4,4'-Dihydroxybenzophenone <=> 4-Hydroxyphenyl-4-hydroxybenzoate  (intracellular)
   Genes: Synpcc7942_1367
   KEGG R09104